KBase model GCF_000723465.1: Alanine, aspartate and glutamate metabolism
Organism: Ruminococcus bicirculans (ex Wegman et al. 2014)
13 reactions and 17 genes.
The model file names no subsystems; reactions are grouped by the subsystem or pathway that their identifiers have in BiGG, VMH, KEGG or MetaCyc, so a group may be only a fragment of its pathway.

1. L-Alanine:glyoxylate aminotransferase, EC 2.6.1.44
   Pyruvate + Glycine → L-Alanine + Glyoxalate  (cytosol)

2. L-Aspartic acid:oxygen oxidoreductase (deaminating), EC 1.4.3.16, 1.4.3.2
   H2O + O2 + L-Aspartate → NH3 + H2O2 + Oxaloacetate  (cytosol)
   Genes: RBI_RS06220

3. L-Aspartate:2-oxoglutarate aminotransferase, EC 2.6.1.1
   2-Oxoglutarate + L-Aspartate ⇌ L-Glutamate + Oxaloacetate  (cytosol)
   Genes: RBI_RS11755 and RBI_RS10975

4. L-glutamine:D-fructose-6-phosphate isomerase (deaminating), EC 2.6.1.16
   L-Glutamine + D-fructose-6-phosphate ⇌ L-Glutamate + D-Glucosamine phosphate  (cytosol)
   Genes: RBI_RS05125 and RBI_RS03045

5. 4-Aminobutanoate:2-oxoglutarate aminotransferase, EC 2.6.1.19
   2-Oxoglutarate + GABA ⇌ L-Glutamate + 4-Oxobutanoate  (cytosol)
   Genes: RBI_RS12725

6. L-Glutamate:ammonia ligase (ADP-forming), EC 6.3.1.2
   ATP + NH3 + L-Glutamate → ADP + Phosphate + L-Glutamine + H+  (cytosol)
   Genes: RBI_RS10005 or RBI_RS04400

7. L-aspartate:L-glutamine amido-ligase (AMP-forming), EC 6.3.5.4
   H2O + ATP + L-Aspartate + L-Glutamine → PPi + AMP + L-Glutamate + 2 H+ + L-Asparagine  (cytosol)
   Genes: RBI_RS07235

8. L-Glutamate:NADP+ oxidoreductase (deaminating), EC 1.4.1.3, 1.4.1.4
   H2O + NADP + L-Glutamate ⇌ NADPH + NH3 + 2-Oxoglutarate + H+  (cytosol)
   Genes: RBI_RS02055

9. L-Glutamate:NADP+ oxidoreductase (transaminating), EC 1.4.1.13
   NADP + 2 L-Glutamate ⇌ NADPH + 2-Oxoglutarate + L-Glutamine + H+  (cytosol)
   Genes: RBI_RS13085 and RBI_RS13080 and RBI_RS05505

10. L-Glutamine amidohydrolase, EC 3.5.1.2, 3.5.1.38, 6.3.5.4
   H2O + L-Glutamine → NH3 + L-Glutamate  (cytosol)
   Genes: RBI_RS04395

11. L-Asparagine amidohydrolase, EC 3.5.1.1, 3.5.1.38
   H2O + L-Asparagine → NH3 + L-Aspartate  (cytosol)
   Genes: RBI_RS02130

12. L-Citrulline:L-aspartate ligase (AMP-forming), EC 6.3.4.5
   ATP + L-Aspartate + Citrulline ⇌ PPi + AMP + 2 H+ + L-Argininosuccinate  (cytosol)
   Genes: RBI_RS08970

13. 2-(Nomega-L-arginino)succinate arginine-lyase (fumarate-forming), EC 4.3.2.1
   L-Argininosuccinate ⇌ L-Arginine + Fumarate  (cytosol)
   Genes: RBI_RS08980

Genes: RBI_RS06220, RBI_RS07235, RBI_RS08980, RBI_RS05125, RBI_RS03045, RBI_RS12725, RBI_RS10005, RBI_RS04400, RBI_RS04395, RBI_RS02055, RBI_RS11755, RBI_RS10975, RBI_RS08970, RBI_RS13085, RBI_RS13080, RBI_RS05505, RBI_RS02130